One subsystem of 793 (emmaatlls/git_repository_emma), a genome-scale metabolic model of an organism or community that the file does not name: 273 reactions and 308 genes (part 2 of 2).
The model file names no subsystems; reactions are grouped by the subsystem or pathway that their identifiers have in BiGG, VMH, KEGG or MetaCyc, so a group may be only a fragment of its pathway.

- 5-Methylcytosine [periplasm] + H+ [periplasm] -> 5-Methylcytosine [cytosol] + H+ [cytosol]. Cytosine transport in via proton symport  periplasm, no gene assigned.
- Methanol [periplasm] <-> Methanol [cytosol]. Methanol reversible transport via diffusion (periplasm), spontaneous (no gene). Rhea 34871, 34872; MetaNetX MNXR101464.
- ATP [cytosol] + H2O [cytosol] + L-Methionine [periplasm] -> ADP [cytosol] + H+ [cytosol] + L-Methionine [cytosol] + Phosphate [cytosol]. L-methionine transport via ABC system (periplasm), encoded by COIDJP_05686 or (COIDJP_05151 and COIDJP_05152 and COIDJP_05153) or (COIDJP_05286 and COIDJP_05287 and COIDJP_05288) or (COIDJP_00047 and COIDJP_00048 and COIDJP_00049 and COIDJP_00050). Rhea 29779, 29780; MetaNetX MNXR101489.
- ATP [cytosol] + H2O [cytosol] + Methanesulfonate [periplasm] -> ADP [cytosol] + H+ [cytosol] + Methanesulfonate [cytosol] + Phosphate [cytosol]. Methanesulfonate transport via ABC system (periplasm), encoded by COIDJP_05175 or (COIDJP_05217 and COIDJP_06112) or (COIDJP_05132 and COIDJP_05133 and COIDJP_05134) or (COIDJP_05606 and COIDJP_05608 and COIDJP_05609). MetaNetX MNXR101741.
- M-Xylene [periplasm] <-> M-Xylene [cytosol]. Passive diffusion, no gene assigned. MetaNetX MNXR101794.
- H+ [periplasm] + Nicotinate [periplasm] -> H+ [cytosol] + Nicotinate [cytosol]. Nicotinic acid transport via proton symport  periplasm, encoded by COIDJP_02633. MetaNetX MNXR101858.
- H+ [periplasm] + Ammonium [cytosol] -> H+ [cytosol] + Ammonium [periplasm]. Ammonia transport out via proton antiport, encoded by COIDJP_04896.
- H+ [periplasm] + Potassium [periplasm] + Nickel [cytosol] -> H+ [cytosol] + Potassium [cytosol] + Nickel [periplasm]. Nickel transport out via antiport (periplasm), encoded by COIDJP_01022 or (COIDJP_01015 and COIDJP_04185). MetaNetX MNXR101957.
- NMN [periplasm] -> NMN [cytosol]. NMN permease (periplasm), encoded by COIDJP_02568. Rhea 28482, 28483; MetaNetX MNXR101972.
- ATP [cytosol] + H2O [cytosol] + Nitrate [periplasm] -> ADP [cytosol] + H+ [cytosol] + Nitrate [cytosol] + Phosphate [cytosol]. Nitrate transport via ABC system (periplasm) (EC 3.6.3.26), encoded by (COIDJP_00826 and COIDJP_05218) or (COIDJP_00826 and COIDJP_06112) or (COIDJP_00826 and COIDJP_05218 and COIDJP_06110) or (COIDJP_00826 and COIDJP_05218 and COIDJP_06111) or (COIDJP_00826 and COIDJP_06110 and COIDJP_06112) or (COIDJP_00826 and COIDJP_06111 and COIDJP_06112) or (COIDJP_02766 and COIDJP_02767 and COIDJP_02768) or (COIDJP_00826 and COIDJP_05218 and COIDJP_06110 and COIDJP_06111) or (COIDJP_00826 and COIDJP_06110 and COIDJP_06111 and COIDJP_06112). Rhea 13181, 13182; MetaNetX MNXR101991.
- H+ [periplasm] + Nitrate [periplasm] -> H+ [cytosol] + Nitrate [cytosol]. Nitrate transport in via proton symport (periplasm), encoded by COIDJP_00824 or COIDJP_06324. MetaNetX MNXR101993.
- 2 H+ [periplasm] + Oxaloacetate [periplasm] -> 2 H+ [cytosol] + Oxaloacetate [cytosol]. Oxaloacetate transport via proton symport 2 H  periplasm, encoded by COIDJP_00412 or COIDJP_02186. MetaNetX MNXR102101.
- 2 H+ [periplasm] + Orotate [periplasm] -> 2 H+ [cytosol] + Orotate [cytosol]. Orotate transport via proton symport (2 H) (periplasm), encoded by COIDJP_02186 or COIDJP_06163. Rhea 29347, 29348; MetaNetX MNXR102229.
- Formate [cytosol] + Oxalate [periplasm] <-> Formate [periplasm] + Oxalate [cytosol]. Oxalate:Formate antiporter (periplasm), encoded by COIDJP_05045. MetaNetX MNXR102242.
- ATP [cytosol] + H2O [cytosol] + 1,2-didodecanoyl-sn-glycerol 3-phosphate [cytosol] -> ADP [cytosol] + H+ [cytosol] + 1,2-didodecanoyl-sn-glycerol 3-phosphate [periplasm] + Phosphate [cytosol]. Phosphatidate transport via ABC system (n-C12:0, periplasm), encoded by COIDJP_00878 or COIDJP_02954 or COIDJP_04864. MetaNetX MNXR102304.
- ATP [cytosol] + H2O [cytosol] + 1,2-ditetradecanoyl-sn-glycerol 3-phosphate [cytosol] -> ADP [cytosol] + H+ [cytosol] + 1,2-ditetradecanoyl-sn-glycerol 3-phosphate [periplasm] + Phosphate [cytosol]. Phosphatidate transport via ABC system (n-C14:0, periplasm), encoded by COIDJP_00878 or COIDJP_02954. MetaNetX MNXR102305.
- ATP [cytosol] + H2O [cytosol] + 1,2-ditetradec-7-enoyl-sn-glycerol 3-phosphate [cytosol] -> ADP [cytosol] + H+ [cytosol] + 1,2-ditetradec-7-enoyl-sn-glycerol 3-phosphate [periplasm] + Phosphate [cytosol]. Phosphatidate transport via ABC system (n-C14:1, periplasm), encoded by COIDJP_00878 or COIDJP_02954. MetaNetX MNXR102306.
- ATP [cytosol] + H2O [cytosol] + 1,2-dihexadecanoyl-sn-glycerol 3-phosphate [cytosol] -> ADP [cytosol] + H+ [cytosol] + 1,2-dihexadecanoyl-sn-glycerol 3-phosphate [periplasm] + Phosphate [cytosol]. Phosphatidate transport via ABC system (n-C16:0, periplasm), encoded by COIDJP_00878 or COIDJP_02954 or COIDJP_04864. MetaNetX MNXR102307.
- ATP [cytosol] + H2O [cytosol] + 1,2-dihexadec-9-enoyl-sn-glycerol 3-phosphate [cytosol] -> ADP [cytosol] + H+ [cytosol] + 1,2-dihexadec-9-enoyl-sn-glycerol 3-phosphate [periplasm] + Phosphate [cytosol]. Phosphatidate transport via ABC system (n-C16:1, periplasm), encoded by COIDJP_00878 or COIDJP_02954 or COIDJP_04864. MetaNetX MNXR102308.
- ATP [cytosol] + H2O [cytosol] + 1,2-dioctadecanoyl-sn-glycerol 3-phosphate [cytosol] -> ADP [cytosol] + H+ [cytosol] + 1,2-dioctadecanoyl-sn-glycerol 3-phosphate [periplasm] + Phosphate [cytosol]. Phosphatidate transport via ABC system (n-C18:0, periplasm), encoded by COIDJP_00878 or COIDJP_02954 or COIDJP_04864. MetaNetX MNXR102309.
- ATP [cytosol] + H2O [cytosol] + 1,2-dioctadec-11-enoyl-sn-glycerol 3-phosphate [cytosol] -> ADP [cytosol] + H+ [cytosol] + 1,2-dioctadec-11-enoyl-sn-glycerol 3-phosphate [periplasm] + Phosphate [cytosol]. Phosphatidate transport via ABC system (n-C18:1, periplasm), encoded by COIDJP_00878 or COIDJP_02954 or COIDJP_04864. MetaNetX MNXR102310.
- Sodium [periplasm] + Phenylacetic acid [periplasm] <-> Sodium [cytosol] + Phenylacetic acid [cytosol]. Phenylacetic acid transport via sodium symport MSF, encoded by COIDJP_03417. MetaNetX MNXR102322.
- ATP [cytosol] + H2O [cytosol] + Phosphatidylethanolamine (dihexadecanoyl, n-C16:0) [cytosol] -> ADP [cytosol] + H+ [cytosol] + Phosphatidylethanolamine (dihexadecanoyl, n-C16:0) [periplasm] + Phosphate [cytosol]. Phosphatidylethanolamine transport via ABC system (n-C16:0, periplasm), encoded by COIDJP_00878 or COIDJP_02954 or COIDJP_04864. MetaNetX MNXR102444.
- ATP [cytosol] + H2O [cytosol] + Phosphatidylethanolamine (dihexadec-9enoyl, n-C16:1) [cytosol] -> ADP [cytosol] + H+ [cytosol] + Phosphatidylethanolamine (dihexadec-9enoyl, n-C16:1) [periplasm] + Phosphate [cytosol]. Phosphatidylethanolamine transport via ABC system (n-C16:1, periplasm), encoded by COIDJP_00878 or COIDJP_02954 or COIDJP_04864. MetaNetX MNXR102445.
- ATP [cytosol] + H2O [cytosol] + Phosphatidylethanolamine (dioctadecanoyl, n-C18:0) [cytosol] -> ADP [cytosol] + H+ [cytosol] + Phosphatidylethanolamine (dioctadecanoyl, n-C18:0) [periplasm] + Phosphate [cytosol]. Phosphatidylethanolamine transport via ABC system (n-C18:0, periplasm), encoded by COIDJP_00878 or COIDJP_02954 or COIDJP_04864. MetaNetX MNXR102450.
- ATP [cytosol] + H2O [cytosol] + Phosphatidylethanolamine (dioctadec-11-enoyl, n-C18:1) [cytosol] -> ADP [cytosol] + H+ [cytosol] + Phosphatidylethanolamine (dioctadec-11-enoyl, n-C18:1) [periplasm] + Phosphate [cytosol]. Phosphatidylethanolamine transport via ABC system (n-C18:1, periplasm), encoded by COIDJP_00878 or COIDJP_02954 or COIDJP_04864. MetaNetX MNXR102459.
- ATP [cytosol] + H2O [cytosol] + Phosphatidylglycerol (didodecanoyl, n-C12:0) [cytosol] -> ADP [cytosol] + H+ [cytosol] + Phosphatidylglycerol (didodecanoyl, n-C12:0) [periplasm] + Phosphate [cytosol]. Phosphatidylglycerol transport via ABC system (n-C12:0, periplasm), encoded by COIDJP_00878 or COIDJP_02954 or COIDJP_04864. MetaNetX MNXR102516.
- ATP [cytosol] + H2O [cytosol] + Phosphatidylglycerol (ditetradecanoyl, n-C14:0) [cytosol] -> ADP [cytosol] + H+ [cytosol] + Phosphatidylglycerol (ditetradecanoyl, n-C14:0) [periplasm] + Phosphate [cytosol]. Phosphatidylglycerol transport via ABC system (n-C14:0, periplasm), encoded by COIDJP_00878 or COIDJP_02954 or COIDJP_04864. MetaNetX MNXR102517.
- ATP [cytosol] + H2O [cytosol] + Phosphatidylglycerol (ditetradec-7-enoyl, n-C14:1) [cytosol] -> ADP [cytosol] + H+ [cytosol] + Phosphatidylglycerol (ditetradec-7-enoyl, n-C14:1) [periplasm] + Phosphate [cytosol]. Phosphatidylglycerol transport via ABC system (n-C14:1, periplasm), encoded by COIDJP_00878 or COIDJP_02954 or COIDJP_04864. MetaNetX MNXR102518.
- ATP [cytosol] + H2O [cytosol] + Phosphatidylglycerol (dihexadecanoyl, n-C16:0) [cytosol] -> ADP [cytosol] + H+ [cytosol] + Phosphatidylglycerol (dihexadecanoyl, n-C16:0) [periplasm] + Phosphate [cytosol]. Phosphatidylglycerol transport via ABC system (n-C16:0, periplasm), encoded by COIDJP_00878 or COIDJP_02954 or COIDJP_04864. MetaNetX MNXR102519.
- ATP [cytosol] + H2O [cytosol] + Phosphatidylglycerol (dihexadec-9-enoyl, n-C16:1) [cytosol] -> ADP [cytosol] + H+ [cytosol] + Phosphatidylglycerol (dihexadec-9-enoyl, n-C16:1) [periplasm] + Phosphate [cytosol]. Phosphatidylglycerol transport via ABC system (n-C16:1, periplasm), encoded by COIDJP_00878 or COIDJP_02954 or COIDJP_04864. MetaNetX MNXR102520.
- ATP [cytosol] + H2O [cytosol] + Phosphatidylglycerol (dioctadecanoyl, n-C18:0) [cytosol] -> ADP [cytosol] + H+ [cytosol] + Phosphatidylglycerol (dioctadecanoyl, n-C18:0) [periplasm] + Phosphate [cytosol]. Phosphatidylglycerol transport via ABC system (n-C18:0, periplasm), encoded by COIDJP_00878 or COIDJP_02954 or COIDJP_04864. MetaNetX MNXR102521.
- ATP [cytosol] + H2O [cytosol] + Phosphatidylglycerol (dioctadec-11-enoyl, n-C18:1) [cytosol] -> ADP [cytosol] + H+ [cytosol] + Phosphatidylglycerol (dioctadec-11-enoyl, n-C18:1) [periplasm] + Phosphate [cytosol]. Phosphatidylglycerol transport via ABC system (n-C18:1, periplasm), encoded by COIDJP_00878 or COIDJP_02954 or COIDJP_04864. MetaNetX MNXR102524.
- ATP [cytosol] + H2O [cytosol] + Phosphatidylglycerophosphate (didodecanoyl, n-C12:0) [cytosol] -> ADP [cytosol] + H+ [cytosol] + Phosphatidylglycerophosphate (didodecanoyl, n-C12:0) [periplasm] + Phosphate [cytosol]. Phosphatidylglycerophosphate transport via ABC system (n-C12:0, periplasm), encoded by COIDJP_00878 or COIDJP_02954 or COIDJP_04864. MetaNetX MNXR102550.
- ATP [cytosol] + H2O [cytosol] + Phosphatidylglycerophosphate (ditetradecanoyl, n-C14:0) [cytosol] -> ADP [cytosol] + H+ [cytosol] + Phosphatidylglycerophosphate (ditetradecanoyl, n-C14:0) [periplasm] + Phosphate [cytosol]. Phosphatidylglycerophosphate transport via ABC system (n-C14:0, periplasm), encoded by COIDJP_00878 or COIDJP_02954 or COIDJP_04864. MetaNetX MNXR102551.
- ATP [cytosol] + H2O [cytosol] + Phosphatidylglycerophosphate (ditetradec-7-enoyl, n-C14:1) [cytosol] -> ADP [cytosol] + H+ [cytosol] + Phosphatidylglycerophosphate (ditetradec-7-enoyl, n-C14:1) [periplasm] + Phosphate [cytosol]. Phosphatidylglycerophosphate transport via ABC system (n-C14:1, periplasm), encoded by COIDJP_00878 or COIDJP_02954 or COIDJP_04864. MetaNetX MNXR102552.
- ATP [cytosol] + H2O [cytosol] + Phosphatidylglycerophosphate (dihexadecanoyl, n-C16:0) [cytosol] -> ADP [cytosol] + H+ [cytosol] + Phosphatidylglycerophosphate (dihexadecanoyl, n-C16:0) [periplasm] + Phosphate [cytosol]. Phosphatidylglycerophosphate transport via ABC system (n-C16:0, periplasm), encoded by COIDJP_00878 or COIDJP_02954 or COIDJP_04864. MetaNetX MNXR102553.
- ATP [cytosol] + H2O [cytosol] + Phosphatidylglycerophosphate (dihexadec-9-enoyl, n-C16:1) [cytosol] -> ADP [cytosol] + H+ [cytosol] + Phosphatidylglycerophosphate (dihexadec-9-enoyl, n-C16:1) [periplasm] + Phosphate [cytosol]. Phosphatidylglycerophosphate transport via ABC system (n-C16:1, periplasm), encoded by COIDJP_00878 or COIDJP_02954 or COIDJP_04864. MetaNetX MNXR102554.
- ATP [cytosol] + H2O [cytosol] + Phosphatidylglycerophosphate (dioctadecanoyl, n-C18:0) [cytosol] -> ADP [cytosol] + H+ [cytosol] + Phosphatidylglycerophosphate (dioctadecanoyl, n-C18:0) [periplasm] + Phosphate [cytosol]. Phosphatidylglycerophosphate transport via ABC system (n-C18:0, periplasm), encoded by COIDJP_00878 or COIDJP_02954 or COIDJP_04864. MetaNetX MNXR102555.
- ATP [cytosol] + H2O [cytosol] + Phosphatidylglycerophosphate (dioctadec-11-enoyl, n-C18:1) [cytosol] -> ADP [cytosol] + H+ [cytosol] + Phosphatidylglycerophosphate (dioctadec-11-enoyl, n-C18:1) [periplasm] + Phosphate [cytosol]. Phosphatidylglycerophosphate transport via ABC system (n-C18:1, periplasm), encoded by COIDJP_00878 or COIDJP_02954 or COIDJP_04864. MetaNetX MNXR102558.
- H+ [periplasm] + L-Phenylalanine [periplasm] -> H+ [cytosol] + L-Phenylalanine [cytosol]. L-phenylalanine reversible transport via proton symport (periplasm), encoded by COIDJP_03764 or COIDJP_03766. Rhea 28923, 28924; MetaNetX MNXR102635.
- 3 Sodium [periplasm] + Phosphate [periplasm] -> 3 Sodium [cytosol] + Phosphate [cytosol]. Phosphate transport in via three Na+ symporter (periplasm), encoded by COIDJP_05316. MetaNetX MNXR102874.
- Sodium [periplasm] + (R)-Pantothenate [periplasm] -> Sodium [cytosol] + (R)-Pantothenate [cytosol]. Pantothenate sodium symporter (periplasm), encoded by COIDJP_03806. Rhea 29927, 29928; MetaNetX MNXR103054.
- H+ [periplasm] + Propionate (n-C3:0) [periplasm] -> H+ [cytosol] + Propionate (n-C3:0) [cytosol]. H+/Propionate symporter (periplasm), no gene assigned. MetaNetX MNXR103092.
- H+ [periplasm] + 1-Propanol [periplasm] -> H+ [cytosol] + 1-Propanol [cytosol]. Propanol transport in via proton symport (periplasm), no gene assigned. MetaNetX MNXR103124.
- ATP [cytosol] + H2O [cytosol] + L-Prolinylglycine [periplasm] -> ADP [cytosol] + H+ [cytosol] + Phosphate [cytosol] + L-Prolinylglycine [cytosol]. L-Prolinylglycine (Pro-Gly) transport via ABC system (periplasm), encoded by (COIDJP_04338 and COIDJP_04339) or (COIDJP_04338 and COIDJP_04341 and COIDJP_06301) or (COIDJP_04338 and COIDJP_04339 and COIDJP_04340 and COIDJP_04341) or (COIDJP_04338 and COIDJP_04340 and COIDJP_04341 and COIDJP_06301) or (COIDJP_04524 and COIDJP_04528 and COIDJP_04529 and COIDJP_04530 and COIDJP_04531) or (COIDJP_04525 and COIDJP_04528 and COIDJP_04529 and COIDJP_04530 and COIDJP_04531) or (COIDJP_04527 and COIDJP_04528 and COIDJP_04529 and COIDJP_04530 and COIDJP_04531). MetaNetX MNXR103190.
- ATP [cytosol] + H2O [cytosol] + L-Proline [periplasm] -> ADP [cytosol] + H+ [cytosol] + Phosphate [cytosol] + L-Proline [cytosol]. L-proline transport via ABC system (periplasm), encoded by COIDJP_02092 or (COIDJP_01610 and COIDJP_05514) or (COIDJP_02370 and COIDJP_02372 and COIDJP_02373) or (COIDJP_04534 and COIDJP_04535 and COIDJP_04537) or (COIDJP_04535 and COIDJP_04536 and COIDJP_04537) or (COIDJP_00047 and COIDJP_00048 and COIDJP_00049 and COIDJP_00050). Rhea 29815, 29816; MetaNetX MNXR103210.
- H+ [periplasm] + L-Proline [periplasm] -> H+ [cytosol] + L-Proline [cytosol]. L-proline reversible transport via proton symport (periplasm), encoded by COIDJP_01843 or COIDJP_02232 or COIDJP_04250 or COIDJP_04998 or COIDJP_05439. Rhea 28963, 28964; MetaNetX MNXR103211.
- Sodium [periplasm] + L-Proline [periplasm] -> Sodium [cytosol] + L-Proline [cytosol]. Na+/Proline-L symporter (periplasm), encoded by COIDJP_04890. Rhea 28967, 28968; MetaNetX MNXR103197.
- ATP [cytosol] + H2O [cytosol] + Putrescine [periplasm] -> ADP [cytosol] + H+ [cytosol] + Phosphate [cytosol] + Putrescine [cytosol]. Putrescine transport via ABC system (periplasm) (EC 3.6.3.31), encoded by COIDJP_00158 or (COIDJP_02749 and COIDJP_04218) or (COIDJP_02749 and COIDJP_04218 and COIDJP_04221) or (COIDJP_01700 and COIDJP_02751 and COIDJP_06320 and COIDJP_06321) or (COIDJP_01702 and COIDJP_01703 and COIDJP_02752 and COIDJP_06320) or (COIDJP_01703 and COIDJP_02750 and COIDJP_02751 and COIDJP_03075) or (COIDJP_01703 and COIDJP_02751 and COIDJP_03075 and COIDJP_06320) or (COIDJP_01703 and COIDJP_03075 and COIDJP_06319 and COIDJP_06320) or (COIDJP_02071 and COIDJP_05619 and COIDJP_05620 and COIDJP_05621) or (COIDJP_02490 and COIDJP_05619 and COIDJP_05620 and COIDJP_05621) or (COIDJP_02749 and COIDJP_04218 and COIDJP_04220 and COIDJP_04221) or (COIDJP_05424 and COIDJP_05619 and COIDJP_05620 and COIDJP_05621) or (COIDJP_05617 and COIDJP_05619 and COIDJP_05620 and COIDJP_05621) or (COIDJP_05618 and COIDJP_05619 and COIDJP_05620 and COIDJP_05621) or (COIDJP_05902 and COIDJP_05903 and COIDJP_05904 and COIDJP_05905). Rhea 29995, 29996; MetaNetX MNXR103338.
- Ornithine [cytosol] + Putrescine [periplasm] <-> Ornithine [periplasm] + Putrescine [cytosol]. Putrescine/ornithine antiporter (periplasm), encoded by COIDJP_01582. Rhea 28827, 28828; MetaNetX MNXR103336.
- L-Arginine [periplasm] + Ornithine [cytosol] <-> L-Arginine [cytosol] + Ornithine [periplasm]. Arginine/ornithine antiporter (periplasm), encoded by COIDJP_00236 or COIDJP_00237. Rhea 34991, 34992; MetaNetX MNXR95946.
- L-Arginine [cytosol] + H+ [periplasm] -> L-Arginine [periplasm] + H+ [cytosol]. L-arginine transport out via proton antiport (cytoplasm to periplasm), encoded by COIDJP_00139. MetaNetX MNXR95954.
- L-Arginine [periplasm] + ATP [cytosol] + H2O [cytosol] -> ADP [cytosol] + L-Arginine [cytosol] + H+ [cytosol] + Phosphate [cytosol]. L-arginine transport via ABC system (periplasm) (EC 3.6.3.21), encoded by COIDJP_03524 or (COIDJP_01146 and COIDJP_01252) or (COIDJP_01726 and COIDJP_03524) or (COIDJP_02911 and COIDJP_02964 and COIDJP_02965) or (COIDJP_00047 and COIDJP_00048 and COIDJP_00049 and COIDJP_00050) or (COIDJP_00331 and COIDJP_00332 and COIDJP_00333 and COIDJP_00334) or (COIDJP_02963 and COIDJP_02964 and COIDJP_02965 and COIDJP_02966). Rhea 29879, 29880; MetaNetX MNXR95952.
- L-Arginine [periplasm] + H+ [periplasm] -> L-Arginine [cytosol] + H+ [cytosol]. L lysine transport in via proton symport  periplasm, encoded by COIDJP_02082.
- ATP [cytosol] + H2O [cytosol] + Ornithine [periplasm] -> ADP [cytosol] + H+ [cytosol] + Ornithine [cytosol] + Phosphate [cytosol]. Ornithine transport via ABC system (periplasm) (EC 3.6.3.21), encoded by (COIDJP_02911 and COIDJP_02964 and COIDJP_02965) or (COIDJP_00331 and COIDJP_00332 and COIDJP_00333 and COIDJP_00334) or (COIDJP_02963 and COIDJP_02964 and COIDJP_02965 and COIDJP_02966) or (COIDJP_05079 and COIDJP_05080 and COIDJP_05081 and COIDJP_05082). Rhea 29883, 29884; MetaNetX MNXR102222.
- H+ [periplasm] + Putrescine [periplasm] -> H+ [cytosol] + Putrescine [cytosol]. Putrescine transport in via proton symport, encoded by COIDJP_01582 or COIDJP_04223 or COIDJP_04242. Rhea 28891, 28892; MetaNetX MNXR103340.
- Sodium [periplasm] + Pyruvate [periplasm] -> Sodium [cytosol] + Pyruvate [cytosol]. Pyruvate transport via sodium symport, no gene assigned. MetaNetX MNXR103387.
- P-methyltoluene [periplasm] -> P-methyltoluene [cytosol]. P methyltoluene passive diffusion, no gene assigned. MetaNetX MNXR103388.
- H+ [periplasm] + Quinate [periplasm] -> H+ [cytosol] + Quinate [cytosol]. Quinateproton symport transport, encoded by COIDJP_01843. MetaNetX MNXR103399.
- ATP [cytosol] + H2O [cytosol] + D-Ribose [periplasm] -> ADP [cytosol] + H+ [cytosol] + Phosphate [cytosol] + D-Ribose [cytosol]. D-ribose transport via ABC system (periplasm) (EC 3.6.3.17), encoded by COIDJP_01405 or COIDJP_04671 or (COIDJP_01406 and COIDJP_01407) or (COIDJP_02734 and COIDJP_04672) or (COIDJP_01405 and COIDJP_01406 and COIDJP_01407) or (COIDJP_01406 and COIDJP_01407 and COIDJP_01410) or (COIDJP_02734 and COIDJP_04671 and COIDJP_04672) or (COIDJP_01105 and COIDJP_01106 and COIDJP_01107 and COIDJP_01110). Rhea 29903, 29904; MetaNetX MNXR104034.
- ATP [cytosol] + H2O [cytosol] + Salmochelin-S4 [cytosol] -> ADP [cytosol] + H+ [cytosol] + Phosphate [cytosol] + Salmochelin-S4 [periplasm]. Salmochelin S4 transport via ABC system periplasm, encoded by COIDJP_05223. MetaNetX MNXR104260.
- ATP [cytosol] + H2O [cytosol] + Sulfite [periplasm] -> ADP [cytosol] + H+ [cytosol] + Phosphate [cytosol] + Sulfite [cytosol]. Sulfite transport via ABC system (periplasm), encoded by COIDJP_06289 or (COIDJP_03673 and COIDJP_05182 and COIDJP_05183 and COIDJP_05184) or (COIDJP_05182 and COIDJP_05183 and COIDJP_05184 and COIDJP_05185). MetaNetX MNXR104458.
- Phosphoenolpyruvate [cytosol] + Sucrose [periplasm] -> Pyruvate [cytosol] + Sucrose 6-phosphate [cytosol]. Sucrose transport via PEP:Pyr  (periplasm), encoded by COIDJP_04492 and COIDJP_05644. MetaNetX MNXR104643.
- ATP [cytosol] + H2O [cytosol] + Sulfoacetate [periplasm] -> ADP [cytosol] + H+ [cytosol] + Phosphate [cytosol] + Sulfoacetate [cytosol]. Sulfoacetate transport via ABC system (periplasm), encoded by COIDJP_05175 or (COIDJP_05217 and COIDJP_06112) or (COIDJP_05132 and COIDJP_05133 and COIDJP_05134) or (COIDJP_05606 and COIDJP_05608 and COIDJP_05609). MetaNetX MNXR104645.
- Trans 4 Hydroxycinnamate [periplasm] <-> Trans 4 Hydroxycinnamate [cytosol]. T4HCINNM transport via diffusion  periplasm, no gene assigned. MetaNetX MNXR104662.
- D-tartrate [periplasm] <-> D-tartrate [cytosol]. D Tartrate facilitated transport periplasm, encoded by COIDJP_00286. Rhea 35199, 35200; MetaNetX MNXR104722.
- ATP [cytosol] + H2O [cytosol] + Taurine [periplasm] -> ADP [cytosol] + H+ [cytosol] + Phosphate [cytosol] + Taurine [cytosol]. Taurine transport via ABC system (periplasm) (EC 3.6.3.36), encoded by COIDJP_05601 or (COIDJP_05217 and COIDJP_05601) or (COIDJP_05217 and COIDJP_06112) or (COIDJP_05132 and COIDJP_05133 and COIDJP_05134) or (COIDJP_05606 and COIDJP_05608 and COIDJP_05609). Rhea 14613, 14614; MetaNetX MNXR104732.
- Thiocyanate [periplasm] <-> Thiocyanate [cytosol]. Thiocyanate transport via diffusion  periplasm to periplasm, spontaneous (no gene).
- H+ [periplasm] + Thymine [periplasm] -> H+ [cytosol] + Thymine [cytosol]. Thymine transport out via proton antiport  periplasm, encoded by COIDJP_01892.
- 2 4 6 Trinitrotoluene [periplasm] -> 2 4 6 Trinitrotoluene [cytosol]. Trinitrotoluene transport via diffusion  periplasm to cytosol  irreversible, no gene assigned.
- H+ [periplasm] + Toluene [periplasm] -> H+ [cytosol] + Toluene [cytosol]. Toluene transport in via proton symport, no gene assigned. MetaNetX MNXR104916.
- Phosphoenolpyruvate [cytosol] + Trehalose [periplasm] -> Pyruvate [cytosol] + Alpha,alpha'-Trehalose 6-phosphate [cytosol]. Trehalose transport via PEP:Pyr PTS (periplasm) (EC 2.7.1.69), encoded by COIDJP_04492 or (COIDJP_04492 and COIDJP_05644). MetaNetX MNXR104931.
- H+ [periplasm] + L-Tryptophan [periplasm] -> H+ [cytosol] + L-Tryptophan [cytosol]. L-tryptophan reversible transport via proton symport (periplasm), encoded by COIDJP_03764. Rhea 28879, 28880; MetaNetX MNXR104950.
- H+ [periplasm] + Tetracycline [periplasm] -> H+ [cytosol] + Tetracycline [cytosol]. Tetracycline transport, no gene assigned.
- H+ [periplasm] + L-Tyrosine [periplasm] -> H+ [cytosol] + L-Tyrosine [cytosol]. L-tyrosine reversible transport via proton symport (periplasm), encoded by COIDJP_03764 or COIDJP_03766. Rhea 28875, 28876; MetaNetX MNXR105003.
- H+ [periplasm] + Uracil [periplasm] -> H+ [cytosol] + Uracil [cytosol]. Uracil transport in via proton symport (periplasm), encoded by COIDJP_00729 or COIDJP_00993 or COIDJP_02056 or COIDJP_06347. Rhea 29239, 29240; MetaNetX MNXR105148.
- 2 H+ [periplasm] + Urea [periplasm] -> 2 H+ [cytosol] + Urea [cytosol]. Urea reversible transport via proton symport  2 H, encoded by COIDJP_03671.
- Urea [periplasm] <-> Urea [cytosol]. Urea transport via facilitate diffusion (periplasm), encoded by COIDJP_00093. Rhea 32799, 32800; MetaNetX MNXR105156.
- H+ [periplasm] + Vanillate [periplasm] -> H+ [cytosol] + Vanillate [cytosol]. Vanillateproton symport transport, encoded by COIDJP_04933. MetaNetX MNXR105192.
- H+ [periplasm] + Xanthine [periplasm] -> H+ [cytosol] + Xanthine [cytosol]. Xanthine transport in via proton symport (periplasm), encoded by COIDJP_00729 or COIDJP_00993 or COIDJP_02056 or COIDJP_06347. Rhea 29663, 29664; MetaNetX MNXR105227.
- H+ [periplasm] + Potassium [periplasm] + Zinc [cytosol] -> H+ [cytosol] + Potassium [cytosol] + Zinc [periplasm]. Zinc transport out via antiport (periplasm), encoded by COIDJP_01022 or (COIDJP_01015 and COIDJP_04185). MetaNetX MNXR105279.
- 4-Hydroxybenzoate [cytosol] + H+ [periplasm] -> 4-Hydroxybenzoate [periplasm] + H+ [cytosol]. 4-hydroxybenzoate transport out via antiporter, encoded by COIDJP_05203 and COIDJP_05205.
- 4-Hydroxybenzoate [periplasm] + H+ [periplasm] -> 4-Hydroxybenzoate [cytosol] + H+ [cytosol]. UHBZ1t LPAREN pp RPAREN, encoded by COIDJP_03987. MetaNetX MNXR105109.
- L-Arabinose [periplasm] + ATP [cytosol] + H2O [cytosol] -> ADP [cytosol] + L-Arabinose [cytosol] + H+ [cytosol] + Phosphate [cytosol]. L-arabinose transport via ABC system (periplasm) (EC 3.6.3.17), encoded by COIDJP_00524 and COIDJP_00525 and COIDJP_00526. MetaNetX MNXR95935.
- L-Arabinose [cytosol] + H+ [periplasm] -> L-Arabinose [periplasm] + H+ [cytosol]. L-arabinose transport via proton antiport (periplasm), encoded by COIDJP_03971 or COIDJP_05753 or COIDJP_05996. MetaNetX MNXR95937.
- ATP [cytosol] + Choline [periplasm] + H2O [cytosol] -> ADP [cytosol] + Choline [cytosol] + H+ [cytosol] + Phosphate [cytosol]. Choline transport via ABC system (periplasm), encoded by (COIDJP_04534 and COIDJP_04535 and COIDJP_04537) or (COIDJP_04535 and COIDJP_04536 and COIDJP_04537) or (COIDJP_05784 and COIDJP_05785 and COIDJP_05786). Rhea 38715, 38716; MetaNetX MNXR96691.
- Choline [cytosol] + H+ [periplasm] -> Choline [periplasm] + H+ [cytosol]. Choline transport via proton antiport (periplasm), encoded by COIDJP_04856.
- Choline [periplasm] + Sodium [periplasm] -> Choline [cytosol] + Sodium [cytosol]. Choline  sodium cotransport, encoded by COIDJP_05140 or COIDJP_05783.
- ATP [cytosol] + D-Carnitine [periplasm] + H2O [cytosol] -> ADP [cytosol] + D-Carnitine [cytosol] + H+ [cytosol] + Phosphate [cytosol]. D-carnitine transport via ABC system (periplasm), encoded by COIDJP_02370 and COIDJP_02372 and COIDJP_02373. MetaNetX MNXR96902.
- D-Carnitine [cytosol] + L-Carnitine [periplasm] -> D-Carnitine [periplasm] + L-Carnitine [cytosol]. L-carnitine/D-carnitine antiporter (periplasm), no gene assigned. MetaNetX MNXR96909.
- D-Carnitine [periplasm] + H+ [periplasm] -> D-Carnitine [cytosol] + H+ [cytosol]. D-carnitine outward transport (H+ antiport), encoded by COIDJP_01843 or COIDJP_05439. MetaNetX MNXR96903.
- ATP [cytosol] + Chromate [periplasm] + H2O [cytosol] -> ADP [cytosol] + Chromate [cytosol] + H+ [cytosol] + Phosphate [cytosol]. Chromate transport via ABC system (periplasm), encoded by COIDJP_06289 or (COIDJP_03673 and COIDJP_05182 and COIDJP_05183 and COIDJP_05184) or (COIDJP_05182 and COIDJP_05183 and COIDJP_05184 and COIDJP_05185). MetaNetX MNXR96912.
- Chromate [cytosol] + H+ [periplasm] -> Chromate [periplasm] + H+ [cytosol]. Chromate transport out via proton antiport (cytoplasm to periplasm), encoded by COIDJP_02913. MetaNetX MNXR96913.
- ATP [cytosol] + L-Cysteine [cytosol] + H2O [cytosol] -> ADP [cytosol] + L-Cysteine [periplasm] + H+ [cytosol] + Phosphate [cytosol]. L-cysteine export via ABC system (cytoplasm to periplasm) (EC 3.6.3.21), encoded by COIDJP_05223. Rhea 29783, 29784; MetaNetX MNXR97026.
- ATP [cytosol] + L-Cysteine [periplasm] + H2O [cytosol] -> ADP [cytosol] + L-Cysteine [cytosol] + H+ [cytosol] + Phosphate [cytosol]. L-cysteine uptake via ABC system (periplasm) (EC 3.6.3.21), encoded by (COIDJP_01144 and COIDJP_01726 and COIDJP_01727) or (COIDJP_05144 and COIDJP_05145 and COIDJP_05146). Rhea 29783, 29784; MetaNetX MNXR97025.
- L-Cysteine [cytosol] -> L-Cysteine [periplasm]. L-cysteine export via facilitated transport, encoded by COIDJP_03559 or COIDJP_04418 or COIDJP_05833. Rhea 29655, 29656; MetaNetX MNXR97029.
- D Arabinose [periplasm] + ATP [cytosol] + H2O [cytosol] -> ADP [cytosol] + D Arabinose [cytosol] + H+ [cytosol] + Phosphate [cytosol]. D-arabinose transport via ABC system (periplasm), encoded by COIDJP_00524 and COIDJP_00525 and COIDJP_00526. MetaNetX MNXR95934.
- D Arabinose [cytosol] + H+ [periplasm] -> D Arabinose [periplasm] + H+ [cytosol]. D-arabinose transport via proton antiport (periplasm), encoded by COIDJP_03971 or COIDJP_05753. MetaNetX MNXR97149.
- Fe2+ [periplasm] + GTP [cytosol] + H2O [cytosol] -> Fe2+ [cytosol] + GDP [cytosol] + H+ [cytosol] + Phosphate [cytosol]. Iron (II) transport via ABC system (GTP) (periplasm), encoded by COIDJP_06326. MetaNetX MNXR99502.
- Fe2+ [cytosol] + H+ [periplasm] + Potassium [periplasm] -> Fe2+ [periplasm] + H+ [cytosol] + Potassium [cytosol]. Iron(II) transport out via antiport (periplasm), encoded by COIDJP_01022 or (COIDJP_01015 and COIDJP_04185). MetaNetX MNXR99507.
- ATP [cytosol] + Glycine betaine [periplasm] + H2O [cytosol] -> ADP [cytosol] + Glycine betaine [cytosol] + H+ [cytosol] + Phosphate [cytosol]. Glycine betaine transport via ABC system (periplasm), encoded by (COIDJP_02370 and COIDJP_02372 and COIDJP_02373) or (COIDJP_03657 and COIDJP_05784 and COIDJP_05785) or (COIDJP_04534 and COIDJP_04535 and COIDJP_04537) or (COIDJP_04535 and COIDJP_04536 and COIDJP_04537) or (COIDJP_05784 and COIDJP_05785 and COIDJP_05786). Rhea 32783, 32784; MetaNetX MNXR100314.
- Glycine betaine [cytosol] + H+ [periplasm] -> Glycine betaine [periplasm] + H+ [cytosol]. Glycine betaine transport via proton antiport (periplasm), encoded by COIDJP_04856.
- Glycine betaine [periplasm] + H+ [periplasm] -> Glycine betaine [cytosol] + H+ [cytosol]. Glycine betaine transport via proton symport (periplasm), encoded by COIDJP_01843 or COIDJP_02232. MetaNetX MNXR100315.
- Glycine betaine [periplasm] + Sodium [periplasm] -> Glycine betaine [cytosol] + Sodium [cytosol]. Betaine transport  sodium symport, encoded by COIDJP_05140 or COIDJP_05783.
- ATP [cytosol] + Reduced glutathione [cytosol] + H2O [cytosol] -> ADP [cytosol] + Reduced glutathione [periplasm] + H+ [cytosol] + Phosphate [cytosol]. Glutathione export via ABC system (cytoplasm to periplasm), encoded by COIDJP_05223. Rhea 29787, 29788; MetaNetX MNXR100447.
- ATP [cytosol] + Reduced glutathione [periplasm] + H2O [cytosol] -> ADP [cytosol] + Reduced glutathione [cytosol] + H+ [cytosol] + Phosphate [cytosol]. Reduced glutathione via ABC system (periplasm), encoded by COIDJP_04340 and COIDJP_04341 and COIDJP_04342. Rhea 29787, 29788; MetaNetX MNXR100448.
- ATP [cytosol] + H2O [cytosol] + L-Lysine [periplasm] -> ADP [cytosol] + H+ [cytosol] + L-Lysine [cytosol] + Phosphate [cytosol]. L-lysine transport via ABC system (periplasm) (EC 3.6.3.21), encoded by (COIDJP_00967 and COIDJP_01672) or (COIDJP_01146 and COIDJP_01252) or (COIDJP_02911 and COIDJP_02964 and COIDJP_02965) or (COIDJP_00331 and COIDJP_00332 and COIDJP_00333 and COIDJP_00334) or (COIDJP_02963 and COIDJP_02964 and COIDJP_02965 and COIDJP_02966) or (COIDJP_05079 and COIDJP_05080 and COIDJP_05081 and COIDJP_05082). Rhea 29887, 29888; MetaNetX MNXR101265.
- H+ [periplasm] + L-Lysine [cytosol] -> H+ [cytosol] + L-Lysine [periplasm]. L-lysine transport out via proton antiport (cytoplasm to periplasm), encoded by COIDJP_00139 or COIDJP_04240. MetaNetX MNXR101267.
- H+ [periplasm] + Melibiose [periplasm] -> H+ [cytosol] + Melibiose [cytosol]. Melibiose transport in via symport (periplasm), no gene assigned. MetaNetX MNXR138587.
- H+ [periplasm] + Melibiose [cytosol] -> H+ [cytosol] + Melibiose [periplasm]. Melibiose transport in via antiport (periplasm), encoded by COIDJP_03971 or COIDJP_05753 or COIDJP_05996. MetaNetX MNXR138588.
- Manganese [cytosol] -> Manganese [periplasm]. Manganese transport in via permease (no H+), encoded by COIDJP_02207.
- H+ [periplasm] + Manganese [periplasm] -> H+ [cytosol] + Manganese [cytosol]. Manganese (Mn+2) transport in via proton symport (periplasm), encoded by COIDJP_05392. Rhea 29007, 29008; MetaNetX MNXR101681.
- ATP [cytosol] + H2O [cytosol] + Protoheme [periplasm] -> ADP [cytosol] + H+ [cytosol] + Protoheme [cytosol] + Phosphate [cytosol]. Protoheme transport via ABC system  periplasm to cytosol, encoded by COIDJP_01587 and COIDJP_01588 and COIDJP_01589.
- ATP [cytosol] + H2O [cytosol] + Protoheme [cytosol] -> ADP [cytosol] + H+ [cytosol] + Protoheme [periplasm] + Phosphate [cytosol]. Protoheme transport via ABC system (periplasm) (EC 3.6.3.41), encoded by COIDJP_03701 or (COIDJP_03703 and COIDJP_03704 and COIDJP_03705). Rhea 19261, 19262; MetaNetX MNXR102624.
- H+ [periplasm] + L-Serine [periplasm] -> H+ [cytosol] + L-Serine [cytosol]. L-serine reversible transport via proton symport (periplasm), encoded by COIDJP_01904. Rhea 28887, 28888; MetaNetX MNXR104352.
- L-Serine [cytosol] -> L-Serine [periplasm]. L-serine export via facilitated transport, encoded by COIDJP_05833.
- Sodium [periplasm] + L-Serine [periplasm] -> Sodium [cytosol] + L-Serine [cytosol]. L-serine via sodium symport (periplasm), encoded by COIDJP_03291. Rhea 29575, 29576; MetaNetX MNXR104346.
- ATP [cytosol] + H2O [cytosol] + Spermidine [periplasm] -> ADP [cytosol] + H+ [cytosol] + Phosphate [cytosol] + Spermidine [cytosol]. Spermidine transport via ABC system (periplasm) (EC 3.6.3.31), encoded by (COIDJP_02749 and COIDJP_04218) or (COIDJP_02749 and COIDJP_04218 and COIDJP_04221) or (COIDJP_01700 and COIDJP_02751 and COIDJP_06320 and COIDJP_06321) or (COIDJP_01702 and COIDJP_01703 and COIDJP_02752 and COIDJP_06320) or (COIDJP_02749 and COIDJP_04218 and COIDJP_04220 and COIDJP_04221) or (COIDJP_05902 and COIDJP_05903 and COIDJP_05904 and COIDJP_05905). Rhea 29999, 30000; MetaNetX MNXR104494.
- H+ [periplasm] + Spermidine [cytosol] -> H+ [cytosol] + Spermidine [periplasm]. Spermidine transport out via proton antiport (periplasm), encoded by COIDJP_00689. Rhea 28735, 28736; MetaNetX MNXR104497.
- 2 H+ [periplasm] + Succinate [periplasm] -> 2 H+ [cytosol] + Succinate [cytosol]. Succinate transport via proton symport (2 H) (periplasm), encoded by COIDJP_00412 or COIDJP_02186 or COIDJP_06163. Rhea 29303, 29304; MetaNetX MNXR104620.
- Succinate [cytosol] + L-tartrate [periplasm] <-> Succinate [periplasm] + L-tartrate [cytosol]. Tartrate/succinate antiporter (periplasm), no gene assigned. Rhea 29259, 29260; MetaNetX MNXR104723.
- ATP [cytosol] + H2O [cytosol] + L-Threonine [periplasm] -> ADP [cytosol] + H+ [cytosol] + Phosphate [cytosol] + L-Threonine [cytosol]. L-threonine transport via ABC system (periplasm), encoded by COIDJP_02093 or (COIDJP_01002 and COIDJP_02093) or (COIDJP_04002 and COIDJP_04003 and COIDJP_04004 and COIDJP_04005 and COIDJP_04006). MetaNetX MNXR104849.
- H+ [periplasm] + L-Threonine [cytosol] -> H+ [cytosol] + L-Threonine [periplasm]. L-threonine efflux transport via proton antiport (periplasm), encoded by COIDJP_03552 or COIDJP_03932 or COIDJP_06366. Rhea 28995, 28996; MetaNetX MNXR104851.
- Sodium [periplasm] + L-Threonine [periplasm] -> Sodium [cytosol] + L-Threonine [cytosol]. L-threonine  via sodium symport (periplasm), encoded by COIDJP_03291. MetaNetX MNXR104842.
- ATP [cytosol] + H2O [cytosol] + L-Valine [periplasm] -> ADP [cytosol] + H+ [cytosol] + Phosphate [cytosol] + L-Valine [cytosol]. L-valine transport via ABC system (periplasm), encoded by COIDJP_02093 or (COIDJP_01002 and COIDJP_02093) or (COIDJP_01455 and COIDJP_02092 and COIDJP_02093) or (COIDJP_00047 and COIDJP_00048 and COIDJP_00049 and COIDJP_00050) or (COIDJP_04002 and COIDJP_04003 and COIDJP_04004 and COIDJP_04005 and COIDJP_04006) or (COIDJP_04784 and COIDJP_04785 and COIDJP_04786 and COIDJP_04787 and COIDJP_04788). Rhea 29803, 29804; MetaNetX MNXR105187.
- H+ [periplasm] + L-Valine [cytosol] -> H+ [cytosol] + L-Valine [periplasm]. L-valine transport out via proton antiport (periplasm), encoded by COIDJP_01477.
- H+ [periplasm] + L-Valine [periplasm] -> H+ [cytosol] + L-Valine [cytosol]. L-valine reversible transport via proton symport (periplasm), encoded by COIDJP_00645 or COIDJP_01477. MetaNetX MNXR105188.

Subsystem: Transport, Inner Membrane